Phenylalanine metabolism in Escherichia coli KTE133
Subsystem of AGORA2 Escherichia coli KTE133, a genome-scale metabolic model of Escherichia coli KTE133, version 2.01. It holds 20 reactions and 27 genes.

1. 3-deoxy-D-arabino-heptulosonate 7-phosphate synthetase (DDPA), EC 4.1.2.15
   D-Erythrose 4-phosphate + H2O + Phosphoenolpyruvate → 2-Dehydro-3-deoxy-D-arabino-heptonate 7-phosphate + phosphate  (cytosol)
   Genes: unknown genes and (WIW_RS19120 or WIW_RS09900 or WIW_RS14515)
   MetaNetX MNXR1486

2. 3-dehydroquinate synthase (DHQS), EC 4.2.3.4
   2-Dehydro-3-deoxy-D-arabino-heptonate 7-phosphate → 3-Dehydroquinate + phosphate  (cytosol)
   Genes: WIW_RS05920 or WP_000439850.1
   MetaNetX MNXR1594

3. 3-dehydroquinate dehydratase, irreversible (DHQTi), EC 4.2.1.10
   3-Dehydroquinate → 3-Dehydroshikimate + H2O  (cytosol)
   Genes: WIW_RS14575
   MetaNetX MNXR55233

4. shikimate dehydrogenase (SHK3Dr), EC 1.1.1.25
   3-Dehydroshikimate + H+ + NADPH ⇌ NADP+ + Shikimate  (cytosol)
   Genes: WIW_RS06435 or WIW_RS14580 or WP_000038463.1 or WP_000451230.1 or WP_000383457.1
   MetaNetX MNXR55917

5. shikimate:NAD+ 3-oxidoreductase (SHK3OR)
   NAD+ + Shikimate ⇌ 3-Dehydroshikimate + H+ + NADH  (cytosol)
   Genes: WP_000383457.1

6. shikimate kinase (SHKK), EC 2.7.1.71
   ATP + Shikimate → ADP + H+ + Shikimate 5-phosphate  (cytosol)
   Genes: 1169386.3.3546_1.peg
   MetaNetX MNXR4842

7. 3-phosphoshikimate 1-carboxyvinyltransferase (PSCVT), EC 2.5.1.19
   Phosphoenolpyruvate + Shikimate 5-phosphate ⇌ 5-O-(1-Carboxyvinyl)-3-phosphoshikimate + phosphate  (cytosol)
   Genes: 1169386.3.1006_6.peg
   MetaNetX MNXR4464

8. chorismate synthase (CHORS), EC 4.2.3.5
   5-O-(1-Carboxyvinyl)-3-phosphoshikimate → chorismate + phosphate  (cytosol)
   Genes: 1169386.3.2495.peg
   MetaNetX MNXR1160

9. chorismate mutase (CHORM), EC 5.4.99.5
   chorismate → Prephenate  (cytosol)
   Genes: 1169386.3.2728_10_13.peg or 1169386.3.2729_10_23.peg or 1169386.3.554_10.peg
   MetaNetX MNXR1159

10. L-arogenate aminotransferase (LAGAT)
   L-Arogenate + 2-Oxoglutarate ⇌ L-glutamate + Prephenate  (cytosol)
   Genes: WP_001297164.1 or WIW_RS07435

11. Phenylalanine Transaminase (PHETA1), EC 2.6.1.1, 2.6.1.42, 2.6.1.5, 2.6.1.57, 2.6.1.58, 2.6.1.9
   2-Oxoglutarate + L-phenylalanine ⇌ L-glutamate + keto-phenylpyruvate  (cytosol)
   Genes: 1169386.3.1026_16_21.peg or 1169386.3.1026_16_21.peg or 1169386.3.1121_21.peg or 1169386.3.2185_20.peg or 1169386.3.4258_16.peg or 1169386.3.4749_21.peg
   Rhea 25155; KEGG R00694; MetaNetX MNXR102631

12. Phenylpyruvate:Oxygen Oxidoreductase (Hydroxylating, Decarboxylating) (PPOR), EC 1.13.11.27
   O2 + keto-phenylpyruvate → 2-Hydroxyphenylacetate + CO2  (cytosol)
   Genes: WIW_RS01585 or WIW_RS01585
   Rhea 31110; KEGG R01372; MetaNetX MNXR103126

13. L-arogenate:2-oxoglutarate aminotransferase (LARGNAT), EC 2.6.1.57
   L-Arogenate + Oxaloacetate ⇌ L-aspartate + Prephenate  (cytosol)
   Genes: 1169386.3.1026_16_21.peg or 1169386.3.1026_16_21.peg or 1169386.3.1121_21.peg or 1169386.3.2185_20.peg or 1169386.3.4258_16.peg or 1169386.3.4749_21.peg
   MetaNetX MNXR8691

14. prephenate dehydratase (PPNDH), EC 4.2.1.51
   H+ + Prephenate → CO2 + H2O + keto-phenylpyruvate  (cytosol)
   Genes: 1169386.3.2728_10_13.peg
   MetaNetX MNXR4404

15. L-quinate:NADP+ 3-oxidoreductase (QUI3OR)
   NADP+ + Quinate ⇌ 3-Dehydroquinate + H+ + NADPH  (cytosol)
   Genes: WP_000383457.1

16. Quinate:NAD+ 5-oxidoreductase (QUI5OR)
   NAD+ + Quinate ⇌ 3-Dehydroquinate + H+ + NADH  (cytosol)
   Genes: WP_000383457.1

17. Phenylacetate Coenzyme A Ligase (PACCOAL), EC 6.2.1.30
   ATP + CoA + phenylacetate → AMP + phenylacetyl-CoA(4-) + Diphosphate  (cytosol)
   Rhea 20959; KEGG R02539; MetaNetX MNXR102315

18. predicted multicomponent oxygenase/reductase subunit for phenylacetic acid degradation (PHACOAO), EC 1.14.13.149
   H2O + O2 + phenylacetyl-CoA(4-) → cis-dihydrodiol derivative of phenylacetyl-CoA  (cytosol)

19. Beta-ketoadipyl-CoA thiolase (KACOAT2), EC 2.3.1.16
   CoA + cis-dihydrodiol derivative of phenylacetyl-CoA + H2O → Acetyl-CoA + 3-hydroxyadipyl-CoA  (cytosol)

20. L-Phenylalanine Carboxy-Lyase (PHYCBOXL), EC 4.1.1.28, 4.1.1.53
   H+ + L-phenylalanine → CO2 + 2-phenylethanamine  (cytosol)
   Genes: WIW_RS03000 or WP_001005579.1
   Rhea 19720; KEGG R00699; MetaNetX MNXR102650

Genes: 1169386.3.2728_10_13.peg, 1169386.3.2729_10_23.peg, 1169386.3.554_10.peg, 1169386.3.2495.peg, WIW_RS19120, WIW_RS09900, WIW_RS14515, WIW_RS05920, WP_000439850.1, WIW_RS14575, WP_001297164.1, WIW_RS07435, 1169386.3.1026_16_21.peg, 1169386.3.1121_21.peg, 1169386.3.2185_20.peg, 1169386.3.4258_16.peg, 1169386.3.4749_21.peg, WIW_RS03000, WP_001005579.1, WIW_RS01585, 1169386.3.1006_6.peg, WP_000383457.1, WIW_RS06435, WIW_RS14580, WP_000038463.1, WP_000451230.1, 1169386.3.3546_1.peg